A KEGG organism pathway
Organism: Neoundibacterium parvum (Prokaryotes > Bacteria > Betaproteobacteria > Neoundibacterium) (part 2 of 2)
Genes are placed on KEGG's reference pathway by orthology. The organism may not use every step.

[Reaction sequence 12]
(2) (8S)-3',8-Cyclo-7,8-dihydroguanosine 5'-triphosphate => Precursor Z. (8S)-3',8-Cyclo-7,8-dihydroguanosine 5'-triphosphate + H2O <=> Precursor Z + Diphosphate (R11372, EC 4.6.1.17). Catalysed by cyclic pyranopterin monophosphate synthase: moaC (EJN92_02545).
(3) Precursor Z => Molybdopterin. Precursor Z + 2 Thiocarboxy-[sulfur-carrier protein] <=> Molybdopterin + 2 Sulfur-carrier protein (R09395, EC 2.8.1.12). Catalysed by molybdopterin synthase catalytic subunit: moaE (EJN92_00160).
(4) Molybdopterin => Adenylated molybdopterin. ATP + Molybdopterin <=> Diphosphate + Adenylated molybdopterin (R09726, EC 2.7.7.75). Catalysed by molybdopterin adenylyltransferase: EJN92_20995.
(5) Adenylated molybdopterin => Molybdoenzyme molybdenum cofactor. Adenylated molybdopterin + Molybdate <=> Molybdoenzyme molybdenum cofactor + AMP + H2O (R09735, EC 2.10.1.1). Catalysed by molybdopterin molybdotransferase: EJN92_00170, EJN92_18850.

[Reaction sequence 13]
(1) IMP => N6-(1,2-Dicarboxyethyl)-AMP. GTP + IMP + L-Aspartate <=> GDP + Orthophosphate + N6-(1,2-Dicarboxyethyl)-AMP (R01135, EC 6.3.4.4). Catalysed by adenylosuccinate synthase: EJN92_00525.
(2) N6-(1,2-Dicarboxyethyl)-AMP => AMP. N6-(1,2-Dicarboxyethyl)-AMP <=> Fumarate + AMP (R01083, EC 4.3.2.2). Catalysed by adenylosuccinate lyase: EJN92_12865.
(3) AMP => ADP. ATP + AMP <=> 2 ADP (R00127, EC 2.7.4.3). Catalysed by adenylate kinase: EJN92_16505.
(4) ADP => ATP. ATP + NDP <=> ADP + Nucleoside triphosphate (R00331, EC 2.7.4.6). Catalysed by nucleoside-diphosphate kinase: EJN92_00595.

[Reaction sequence 14]
(1) Octanoyl-[acp] => [Lipoyl-carrier protein E2]-N6-octanoyl-L-lysine. Octanoyl-[acp] + Lipoyl-carrier protein E2 <=> [Lipoyl-carrier protein E2]-N6-octanoyl-L-lysine + Acyl-carrier protein (R12427, EC 2.3.1.181). Catalysed by lipoyl(octanoyl) transferase: lipB (EJN92_06065).
(2) [Lipoyl-carrier protein E2]-N6-octanoyl-L-lysine => Enzyme N6-(dihydrolipoyl)lysine. [Lipoyl-carrier protein E2]-N6-octanoyl-L-lysine + [Fe-S] cluster scaffold protein carrying a [4Fe-4S]2+ cluster + 2 S-Adenosyl-L-methionine + 2 Reduced [2Fe-2S] ferredoxin + 8 H+ <=> Enzyme N6-(dihydrolipoyl)lysine + [Fe-S] cluster scaffold protein + 2 Hydrogen sulfide + 4 Fe2+ + 2 L-Methionine + 2 5'-Deoxyadenosine + 2 Oxidized [2Fe-2S] ferredoxin (R12423, EC 2.8.1.8). Catalysed by lipoyl synthase: lipA (EJN92_06070).
(3) From the substrate of step 1: Octanoyl-[acp] => [Glycine cleavage system H]-N6-octanoyl-L-lysine. Octanoyl-[acp] + Glycine cleavage system H <=> [Glycine cleavage system H]-N6-octanoyl-L-lysine + Acyl-carrier protein (R12428, EC 2.3.1.181). Catalysed by lipoyl(octanoyl) transferase: lipB.
(4) [Glycine cleavage system H]-N6-octanoyl-L-lysine => Dihydrolipoylprotein. [Glycine cleavage system H]-N6-octanoyl-L-lysine + [Fe-S] cluster scaffold protein carrying a [4Fe-4S]2+ cluster + 2 S-Adenosyl-L-methionine + 2 Reduced [2Fe-2S] ferredoxin + 8 H+ <=> Dihydrolipoylprotein + [Fe-S] cluster scaffold protein + 2 Hydrogen sulfide + 4 Fe2+ + 2 L-Methionine + 2 5'-Deoxyadenosine + 2 Oxidized [2Fe-2S] ferredoxin (R12424, EC 2.8.1.8). Catalysed by lipoyl synthase: lipA.

[Reaction sequence 15]
(1) L-Glutamate => gamma-L-Glutamyl-L-cysteine. ATP + L-Glutamate + L-Cysteine <=> ADP + Orthophosphate + gamma-L-Glutamyl-L-cysteine (R00894, EC 6.3.2.2). Catalysed by glutamate---cysteine ligase: gshA (EJN92_06940), EJN92_10835.
(2) gamma-L-Glutamyl-L-cysteine => Glutathione. ATP + gamma-L-Glutamyl-L-cysteine + Glycine <=> ADP + Orthophosphate + Glutathione (R00497, EC 6.3.2.3). Catalysed by glutathione synthase: EJN92_06935.

[Reaction sequence 16 (genes listed for only part of it)]
(1) Malonyl-[acyl-carrier protein] => Malonyl-[acp] methyl ester. S-Adenosyl-L-methionine + Malonyl-[acyl-carrier protein] <=> S-Adenosyl-L-homocysteine + Malonyl-[acp] methyl ester (R09543, EC 2.1.1.197). Catalysed by malonyl-CoA O-methyltransferase: EJN92_11920.
(2) Malonyl-[acp] methyl ester => 3-Ketoglutaryl-[acp] methyl ester. Malonyl-[acp] methyl ester + Malonyl-[acyl-carrier protein] <=> 3-Ketoglutaryl-[acp] methyl ester + CO2 + Acyl-carrier protein (R10115, EC 2.3.1.179, 2.3.1.41). Catalysed by 3-oxoacyl-[acyl-carrier-protein] synthase I: EJN92_08695; 3-oxoacyl-[acyl-carrier-protein] synthase II: EJN92_08680, fabF (EJN92_18010).
(3) 3-Ketoglutaryl-[acp] methyl ester => 3-Hydroxyglutaryl-[acp] methyl ester. 3-Ketoglutaryl-[acp] methyl ester + NADPH + H+ <=> 3-Hydroxyglutaryl-[acp] methyl ester + NADP+ (R10116, EC 1.1.1.100). Catalysed by 3-oxoacyl-[acyl-carrier protein] reductase: fabG (EJN92_08685), EJN92_10660, fabG (EJN92_18000).
(4) 3-Hydroxyglutaryl-[acp] methyl ester => Enoylglutaryl-[acp] methyl ester. 3-Hydroxyglutaryl-[acp] methyl ester <=> Enoylglutaryl-[acp] methyl ester + H2O (R10117, EC 4.2.1.59). Catalysed by 3-hydroxyacyl-[acyl-carrier-protein] dehydratase: fabZ (EJN92_17535).
(5) Enoylglutaryl-[acp] methyl ester => Glutaryl-[acp] methyl ester. Enoylglutaryl-[acp] methyl ester + NADPH + H+ <=> Glutaryl-[acp] methyl ester + NADP+ (R10118, EC 1.3.1.10). Catalysed by enoyl-[acyl-carrier protein] reductase I: fabI (EJN92_02645), fabI (EJN92_03315).
(6) Glutaryl-[acp] methyl ester => 3-Ketopimeloyl-[acp] methyl ester. Glutaryl-[acp] methyl ester + Malonyl-[acyl-carrier protein] <=> 3-Ketopimeloyl-[acp] methyl ester + CO2 + Acyl-carrier protein (R10119, EC 2.3.1.179, 2.3.1.41). Catalysed by 3-oxoacyl-[acyl-carrier-protein] synthase I: EJN92_08695; 3-oxoacyl-[acyl-carrier-protein] synthase II: EJN92_08680, fabF.
(7) 3-Ketopimeloyl-[acp] methyl ester => 3-Hydroxypimeloyl-[acp] methyl ester. 3-Ketopimeloyl-[acp] methyl ester + NADPH + H+ <=> 3-Hydroxypimeloyl-[acp] methyl ester + NADP+ (R10120, EC 1.1.1.100). Catalysed by 3-oxoacyl-[acyl-carrier protein] reductase: fabG, EJN92_10660.
(8) 3-Hydroxypimeloyl-[acp] methyl ester => Enoylpimeloyl-[acp] methyl ester. 3-Hydroxypimeloyl-[acp] methyl ester <=> Enoylpimeloyl-[acp] methyl ester + H2O (R10121, EC 4.2.1.59). Catalysed by 3-hydroxyacyl-[acyl-carrier-protein] dehydratase: fabZ.
(9) Enoylpimeloyl-[acp] methyl ester => Pimeloyl-[acyl-carrier protein] methyl ester. Enoylpimeloyl-[acp] methyl ester + NADPH + H+ <=> Pimeloyl-[acyl-carrier protein] methyl ester + NADP+ (R10122, EC 1.3.1.10). Catalysed by enoyl-[acyl-carrier protein] reductase I: fabI.
(10) Pimeloyl-[acyl-carrier protein] methyl ester => Pimeloyl-[acyl-carrier protein]. Reaction R09725. No gene is listed for this step.

[Reaction sequence 17]
(1) L-Glutamine => Carbamoyl phosphate. 2 ATP + L-Glutamine + HCO3- + H2O <=> 2 ADP + Orthophosphate + L-Glutamate + Carbamoyl phosphate (R00575, EC 6.3.5.5). Catalysed by carbamoyl-phosphate synthase large subunit: EJN92_19440; carbamoyl-phosphate synthase small subunit: EJN92_19435.
(2) Carbamoyl phosphate => N-Carbamoyl-L-aspartate. Carbamoyl phosphate + L-Aspartate <=> Orthophosphate + N-Carbamoyl-L-aspartate (R01397, EC 2.1.3.2). Catalysed by aspartate carbamoyltransferase catalytic subunit: EJN92_14710.
(3) N-Carbamoyl-L-aspartate => (S)-Dihydroorotate. (S)-Dihydroorotate + H2O <=> N-Carbamoyl-L-aspartate (R01993, EC 3.5.2.3). Catalysed by dihydroorotase: EJN92_13080, EJN92_14715.
(4) (S)-Dihydroorotate => Orotate. (S)-Dihydroorotate + Quinone <=> Orotate + Hydroquinone (R01868, EC 1.3.5.2). Catalysed by dihydroorotate dehydrogenase: EJN92_03065.
(5) Orotate + 5-Phospho-alpha-D-ribose 1-diphosphate => Orotidine 5'-phosphate. Orotidine 5'-phosphate + Diphosphate <=> Orotate + 5-Phospho-alpha-D-ribose 1-diphosphate (R01870, EC 2.4.2.10). Catalysed by orotate phosphoribosyltransferase: EJN92_06690.
(6) Orotidine 5'-phosphate => UMP. Orotidine 5'-phosphate <=> UMP + CO2 (R00965, EC 4.1.1.23). Catalysed by orotidine-5'-phosphate decarboxylase: pyrF (EJN92_16840).

[Reaction sequence 18 (genes listed for only part of it)]
(1) L-Tryptophan => L-Formylkynurenine. L-Tryptophan + Oxygen <=> L-Formylkynurenine (R00678, EC 1.13.11.11). Catalysed by tryptophan 2,3-dioxygenase: kynA (EJN92_13185).
(2) L-Formylkynurenine => L-Kynurenine. L-Formylkynurenine + H2O <=> Formate + L-Kynurenine (R01959, EC 3.5.1.9). Catalysed by arylformamidase: EJN92_21055; arylformamidase: kynB (EJN92_13195).
(3) L-Kynurenine => 3-Hydroxy-L-kynurenine. Reaction R01960. No gene is listed for this step.
(4) 3-Hydroxy-L-kynurenine => 3-Hydroxyanthranilate. 3-Hydroxy-L-kynurenine + H2O <=> 3-Hydroxyanthranilate + L-Alanine (R02668, EC 3.7.1.3). Catalysed by kynureninase: kynU (EJN92_13190).
(5) 3-Hydroxyanthranilate => 2-Amino-3-carboxymuconate semialdehyde. Reaction R02665. No gene is listed for this step.
(6) 2-Amino-3-carboxymuconate semialdehyde => Quinolinate. Quinolinate + H2O <=> 2-Amino-3-carboxymuconate semialdehyde (R04293). Non-enzymatic.
(7) Quinolinate => Nicotinate D-ribonucleotide. Reaction R03348 (EJN92_16325), as in step 3 of reaction sequence 9.
(8) Nicotinate D-ribonucleotide => Deamino-NAD+. Reaction R03005 (EJN92_03705), as in step 4 of reaction sequence 9.
(9) Deamino-NAD+ => NAD+. Reaction R00257 (EJN92_18370), as in step 5 of reaction sequence 9.

[Reaction sequence 19 (genes listed for only part of it)]
(1) Sulfur-carrier protein => Adenylyl-[sulfur-carrier protein]. Reaction R07459. No gene is listed for this step.
(2) Adenylyl-[sulfur-carrier protein] => Thiocarboxy-[sulfur-carrier protein]. Reaction R07461. No gene is listed for this step.
(3) New starting compound: L-Tyrosine => Iminoglycine. Reaction R10246. No gene is listed for this step.
(4) 1-Deoxy-D-xylulose 5-phosphate + Iminoglycine + Thiocarboxy-[sulfur-carrier protein] => 2-[(2R,5Z)-2-Carboxy-4-methylthiazol-5(2H)-ylidene]ethyl phosphate. 1-Deoxy-D-xylulose 5-phosphate + Iminoglycine + Thiocarboxy-[sulfur-carrier protein] <=> 2-[(2R,5Z)-2-Carboxy-4-methylthiazol-5(2H)-ylidene]ethyl phosphate + Sulfur-carrier protein + 2 H2O (R10247, EC 2.8.1.10). Catalysed by thiazole synthase: EJN92_04745.
(5) 2-[(2R,5Z)-2-Carboxy-4-methylthiazol-5(2H)-ylidene]ethyl phosphate => 2-(2-Carboxy-4-methylthiazol-5-yl)ethyl phosphate. Reaction R09977. No gene is listed for this step.
(6) New starting compound: Aminoimidazole ribotide => 4-Amino-2-methyl-5-(phosphooxymethyl)pyrimidine. Aminoimidazole ribotide + S-Adenosyl-L-methionine <=> 4-Amino-2-methyl-5-(phosphooxymethyl)pyrimidine + 5'-Deoxyadenosine + L-Methionine + Formate + CO (R03472, EC 4.1.99.17). Catalysed by phosphomethylpyrimidine synthase: thiC (EJN92_04755).
(7) 4-Amino-2-methyl-5-(phosphooxymethyl)pyrimidine => 4-Amino-5-hydroxymethyl-2-methylpyrimidine diphosphate. ATP + 4-Amino-2-methyl-5-(phosphooxymethyl)pyrimidine <=> ADP + 4-Amino-5-hydroxymethyl-2-methylpyrimidine diphosphate (R04509, EC 2.7.4.7). Catalysed by hydroxymethylpyrimidine/phosphomethylpyrimidine kinase: EJN92_04740, EJN92_14655.
(8) 4-Amino-5-hydroxymethyl-2-methylpyrimidine diphosphate + 2-(2-Carboxy-4-methylthiazol-5-yl)ethyl phosphate => Thiamin monophosphate. 4-Amino-5-hydroxymethyl-2-methylpyrimidine diphosphate + 2-(2-Carboxy-4-methylthiazol-5-yl)ethyl phosphate <=> Thiamin monophosphate + Diphosphate + CO2 (R10712, EC 2.5.1.3). Catalysed by thiamine-phosphate pyrophosphorylase: EJN92_04735.
(9) Thiamin monophosphate => Thiamin diphosphate. ATP + Thiamin monophosphate <=> ADP + Thiamin diphosphate (R00617, EC 2.7.4.16). Catalysed by thiamine-monophosphate kinase: thiL (EJN92_16865).

[Reaction sequence 20 (genes listed for only part of it)]
(1) D-Erythrose 4-phosphate <=> 4-Phospho-D-erythronate. Reaction R01825. No gene is listed for this step.
(2) 4-Phospho-D-erythronate <=> 2-Oxo-3-hydroxy-4-phosphobutanoate. Reaction R04210. No gene is listed for this step.
(3) 2-Oxo-3-hydroxy-4-phosphobutanoate <=> O-Phospho-4-hydroxy-L-threonine. O-Phospho-4-hydroxy-L-threonine + 2-Oxoglutarate <=> 2-Oxo-3-hydroxy-4-phosphobutanoate + L-Glutamate (R05085, EC 2.6.1.52). Catalysed by phosphoserine aminotransferase: serC (EJN92_13950).
(4) O-Phospho-4-hydroxy-L-threonine => 2-Amino-3-oxo-4-phosphonooxybutyrate. O-Phospho-4-hydroxy-L-threonine + NAD+ <=> 2-Amino-3-oxo-4-phosphonooxybutyrate + NADH + H+ (R05681, EC 1.1.1.262). Catalysed by 4-hydroxythreonine-4-phosphate dehydrogenase: pdxA (EJN92_13690).
(5) 2-Amino-3-oxo-4-phosphonooxybutyrate => 3-Amino-2-oxopropyl phosphate. 2-Amino-3-oxo-4-phosphonooxybutyrate <=> 3-Amino-2-oxopropyl phosphate + CO2 (R07406, EC 1.1.1.262). Catalysed by 4-hydroxythreonine-4-phosphate dehydrogenase: pdxA.
(6) 3-Amino-2-oxopropyl phosphate => Pyridoxine phosphate. 3-Amino-2-oxopropyl phosphate + 1-Deoxy-D-xylulose 5-phosphate <=> Pyridoxine phosphate + Orthophosphate + 2 H2O (R05838, EC 2.6.99.2). Catalysed by pyridoxine 5-phosphate synthase: EJN92_01120.
(7) Pyridoxine phosphate => Pyridoxal phosphate. Pyridoxine phosphate + Oxygen <=> Hydrogen peroxide + Pyridoxal phosphate (R00278, EC 1.4.3.5). Catalysed by pyridoxamine 5'-phosphate oxidase: pdxH (EJN92_05660).

[Reaction sequence 21 (genes listed for only part of it)]
(1) L-Valine <=> 3-Methyl-2-oxobutanoic acid. L-Valine + 2-Oxoglutarate <=> 3-Methyl-2-oxobutanoic acid + L-Glutamate (R01214, EC 2.6.1.42). Catalysed by branched-chain amino acid aminotransferase: EJN92_01745.
(2) 3-Methyl-2-oxobutanoic acid => 2-Dehydropantoate. 5,10-Methylenetetrahydrofolate + 3-Methyl-2-oxobutanoic acid + H2O <=> Tetrahydrofolate + 2-Dehydropantoate (R01226, EC 2.1.2.11). Catalysed by 3-methyl-2-oxobutanoate hydroxymethyltransferase: panB (EJN92_15060).
(3) 2-Dehydropantoate => (R)-Pantoate. Reaction R02472. No gene is listed for this step.
(4) New starting compound: L-Aspartate => beta-Alanine. L-Aspartate <=> beta-Alanine + CO2 (R00489, EC 4.1.1.11). Catalysed by aspartate 1-decarboxylase: EJN92_12945.
(5) (R)-Pantoate + beta-Alanine => Pantothenate. ATP + (R)-Pantoate + beta-Alanine <=> AMP + Diphosphate + Pantothenate (R02473, EC 6.3.2.1). Catalysed by pantoate--beta-alanine ligase: EJN92_20830.

[Reaction sequence 22 (genes listed for only part of it)]
(1) Tetrahydrofolate => 5,10-Methylenetetrahydrofolate. 5,10-Methylenetetrahydrofolate + Glycine + H2O <=> Tetrahydrofolate + L-Serine (R00945, EC 2.1.2.1). Catalysed by glycine hydroxymethyltransferase: EJN92_04445.
(2) 5,10-Methylenetetrahydrofolate <=> 5,10-Methenyltetrahydrofolate. 5,10-Methylenetetrahydrofolate + NADP+ <=> 5,10-Methenyltetrahydrofolate + NADPH (R01220, EC 1.5.1.5). Catalysed by methylenetetrahydrofolate dehydrogenase (NADP+) / methenyltetrahydrofolate cyclohydrolase: folD (EJN92_01050).
(3) 5,10-Methenyltetrahydrofolate <=> 10-Formyltetrahydrofolate. 5,10-Methenyltetrahydrofolate + H2O <=> 10-Formyltetrahydrofolate + H+ (R01655, EC 3.5.4.9). Catalysed by methylenetetrahydrofolate dehydrogenase (NADP+) / methenyltetrahydrofolate cyclohydrolase: folD.
(4) 10-Formyltetrahydrofolate => Tetrahydrofolate. Reaction R00943. No gene is listed for this step.

[Further reactions]
Sirohydrochlorin => Cobalt-sirohydrochlorin. Sirohydrochlorin + Cobalt ion <=> Cobalt-sirohydrochlorin + 2 H+ (R05807, EC 4.99.1.3). Catalysed by sirohydrochlorin cobaltochelatase: EJN92_03180.
Demethylmenaquinol => Menaquinol. Demethylmenaquinol + S-Adenosyl-L-methionine <=> Menaquinol + S-Adenosyl-L-homocysteine (R09736, EC 2.1.1.163). Catalysed by demethylmenaquinone methyltransferase / 2-methoxy-6-polyprenyl-1,4-benzoquinol methylase: EJN92_07930, ubiE.
Coproporphyrin III => Fe-coproporphyrin III. Fe-coproporphyrin III + 2 H+ <=> Coproporphyrin III + Fe2+ (R11329, EC 4.99.1.9). Catalysed by protoporphyrin/coproporphyrin ferrochelatase: EJN92_14730.
UDP-glucose => UDP-glucuronate. UDP-glucose + H2O + 2 NAD+ <=> UDP-glucuronate + 2 NADH + 2 H+ (R00286, EC 1.1.1.22). Catalysed by UDPglucose 6-dehydrogenase: EJN92_06785, EJN92_13995.
Thiamin monophosphate => Thiamine. Thiamin monophosphate + H2O <=> Thiamine + Orthophosphate (R02135, EC 3.1.3.1). Catalysed by alkaline phosphatase: EJN92_02355.
Futalosine => Dehypoxanthine futalosine. Futalosine + H2O <=> Dehypoxanthine futalosine + Hypoxanthine (R08587, EC 3.2.2.26). Catalysed by futalosine hydrolase: EJN92_04145.
8-Amino-7-(carboxyamino)nonanoate => Dethiobiotin. 8-Amino-7-(carboxyamino)nonanoate + ATP <=> Dethiobiotin + ADP + Orthophosphate (R12934, EC 6.3.3.3). Catalysed by dethiobiotin synthetase: bioD.
Siroheme => 12,18-Didecarboxysiroheme. Siroheme <=> 12,18-Didecarboxysiroheme + 2 CO2 (R12000, EC 4.1.1.111). Catalysed by siroheme decarboxylase: EJN92_06340, EJN92_06345.
Chorismate => 4-Amino-4-deoxychorismate. Chorismate + L-Glutamine <=> 4-Amino-4-deoxychorismate + L-Glutamate (R01716, EC 2.6.1.85). Catalysed by para-aminobenzoate synthetase / 4-amino-4-deoxychorismate lyase: pabB (EJN92_06575).
4-Amino-4-deoxychorismate => 4-Aminobenzoate. 4-Amino-4-deoxychorismate <=> 4-Aminobenzoate + Pyruvate (R05553, EC 4.1.3.38). Catalysed by para-aminobenzoate synthetase / 4-amino-4-deoxychorismate lyase: pabB.
Phylloquinone => Phylloquinol. Phylloquinone + NADH + H+ <=> Phylloquinol + NAD+ (R03816, EC 1.6.5.2). Catalysed by NAD(P)H dehydrogenase (quinone): EJN92_06390; NAD(P)H dehydrogenase (quinone): EJN92_19495.
Heme => Heme O. Heme + H2O + trans,trans-Farnesyl diphosphate <=> Heme O + Diphosphate (R07411, EC 2.5.1.141). Catalysed by heme o synthase: EJN92_11970.
Heme O => Heme A. Heme O + H2O + 2 Acceptor <=> Heme A + 2 Reduced acceptor (R07412, EC 1.17.99.9). Catalysed by heme a synthase: EJN92_11965.
GTP => 7,8-Dihydroneopterin 3'-triphosphate. GTP + H2O <=> 7,8-Dihydroneopterin 3'-triphosphate + Formate (R00424, EC 3.5.4.16). Catalysed by GTP cyclohydrolase IA: EJN92_06610.
7,8-Dihydroneopterin 3'-triphosphate => 6-Pyruvoyltetrahydropterin. 7,8-Dihydroneopterin 3'-triphosphate <=> 6-Pyruvoyltetrahydropterin + Triphosphate (R04286, EC 4.2.3.12). Catalysed by 6-pyruvoyltetrahydropterin/6-carboxytetrahydropterin synthase: queD (EJN92_18640).
4-Methyl-5-(2-phosphooxyethyl)thiazole + 4-Amino-5-hydroxymethyl-2-methylpyrimidine diphosphate => Thiamin monophosphate. 4-Amino-5-hydroxymethyl-2-methylpyrimidine diphosphate + 4-Methyl-5-(2-phosphooxyethyl)thiazole <=> Diphosphate + Thiamin monophosphate (R03223, EC 2.5.1.3). Catalysed by thiamine-phosphate pyrophosphorylase: EJN92_04735.
Menaquinone => Menaquinol. Menaquinone + H+ + NADH <=> Menaquinol + NAD+ (R02964, EC 1.6.5.2). Catalysed by NAD(P)H dehydrogenase (quinone): EJN92_06390; NAD(P)H dehydrogenase (quinone): EJN92_19495.
NAD+ => NADP+. ATP + NAD+ <=> ADP + NADP+ (R00104, EC 2.7.1.23). Catalysed by NAD+ kinase: EJN92_14740.
Dihydrofolate <=> Folate. Dihydrofolate + NAD+ <=> Folate + NADH + H+ (R02235, EC 1.5.1.3). Catalysed by dihydrofolate reductase: EJN92_17000.
Folate => Tetrahydrofolate. Tetrahydrofolate + 2 NAD+ <=> Folate + 2 NADH + 2 H+ (R00937, EC 1.5.1.3). Catalysed by dihydrofolate reductase: EJN92_17000.
Tetrahydrofolate <=> THF-L-glutamate. ATP + Tetrahydrofolate + L-Glutamate <=> ADP + Orthophosphate + THF-L-glutamate (R00942, EC 6.3.2.17). Catalysed by dihydrofolate synthase / folylpolyglutamate synthase: EJN92_18100.
Folate => Tetrahydrofolate. Tetrahydrofolate + 2 NADP+ <=> Folate + 2 NADPH + 2 H+ (R00940, EC 1.5.1.3). Catalysed by dihydrofolate reductase: EJN92_17000.
Dihydrofolate <=> Folate. Dihydrofolate + NADP+ <=> Folate + NADPH + H+ (R02236, EC 1.5.1.3). Catalysed by dihydrofolate reductase: EJN92_17000.
4-Amino-5-hydroxymethyl-2-methylpyrimidine => 4-Amino-2-methyl-5-(phosphooxymethyl)pyrimidine. ATP + 4-Amino-5-hydroxymethyl-2-methylpyrimidine <=> ADP + 4-Amino-2-methyl-5-(phosphooxymethyl)pyrimidine (R03471, EC 2.7.1.49). Catalysed by hydroxymethylpyrimidine/phosphomethylpyrimidine kinase: EJN92_04740, EJN92_14655.
Enzyme N6-(dihydrolipoyl)lysine <=> Enzyme N6-(lipoyl)lysine. Enzyme N6-(dihydrolipoyl)lysine + NAD+ <=> Enzyme N6-(lipoyl)lysine + NADH + H+ (R07618, EC 1.8.1.4). Catalysed by dihydrolipoyl dehydrogenase: lpdA (EJN92_01035), lpdA (EJN92_18555).
L-Methionine => S-Adenosyl-L-methionine. Orthophosphate + Diphosphate + S-Adenosyl-L-methionine <=> ATP + L-Methionine + H2O (R00177, EC 2.5.1.6). Catalysed by S-adenosylmethionine synthetase: EJN92_05260.
Cob(I)alamin => Cobamide coenzyme. ATP + Cob(I)alamin <=> Triphosphate + Cobamide coenzyme (R01492, EC 2.5.1.17). Catalysed by cob(I)alamin adenosyltransferase: EJN92_13300; cob(I)alamin adenosyltransferase: cobO.
3-(4-Hydroxyphenyl)pyruvate => Homogentisate. 3-(4-Hydroxyphenyl)pyruvate + Oxygen <=> Homogentisate + CO2 (R02521, EC 1.13.11.27). Catalysed by 4-hydroxyphenylpyruvate dioxygenase: hppD (EJN92_05285).
L-Cysteine => [Enzyme]-S-sulfanylcysteine. [Enzyme]-cysteine + L-Cysteine <=> [Enzyme]-S-sulfanylcysteine + L-Alanine (R07460, EC 2.8.1.7). Catalysed by cysteine desulfurase: EJN92_17045.
7,8-Dihydrobiopterin => Tetrahydrobiopterin. Tetrahydrobiopterin + NADP+ <=> 7,8-Dihydrobiopterin + NADPH + H+ (R11765, EC 1.5.1.3). Catalysed by dihydrofolate reductase: EJN92_17000.
THF-polyglutamate <=> THF-polyglutamate. ATP + THF-polyglutamate(n) + L-Glutamate <=> ADP + Orthophosphate + THF-polyglutamate(n+1) (R04241, EC 6.3.2.17). Catalysed by dihydrofolate synthase / folylpolyglutamate synthase: EJN92_18100.

[Other genes on the map]
EJN92_20575: SCP2 domain-containing protein [K24843]

Name of this pathway: Biosynthesis of cofactors - Neoundibacterium parvum
KEGG pathway upv01240

[Modules complete in this genome]
Riboflavin biosynthesis, plants and bacteria, GTP => riboflavin/FMN/FAD (M00125)
Tetrahydrofolate biosynthesis, GTP => THF (M00126)
Adenine ribonucleotide biosynthesis, IMP => ADP,ATP (M00049)
Pyrimidine ribonucleotide biosynthesis, UMP => UDP/UTP,CDP/CTP (M00052)
NAD biosynthesis, aspartate => quinolinate => NAD (M00115)
Ubiquinone biosynthesis, prokaryotes, chorismate (+ polyprenyl-PP) => ubiquinol (M00117)
Glutathione biosynthesis, glutamate => glutathione (M00118)
Coenzyme A biosynthesis, pantothenate => CoA (M00120)
Heme biosynthesis, plants and bacteria, glutamate => heme (M00121)
Cobalamin biosynthesis, cobyrinate a,c-diamide => cobalamin (M00122)
Biotin biosynthesis, pimeloyl-ACP/CoA => biotin (M00123)
Siroheme biosynthesis, glutamyl-tRNA => siroheme (M00846)
Lipoic acid biosynthesis, plants and bacteria, octanoyl-ACP => dihydrolipoyl-E2/H (M00881)
Molybdenum cofactor biosynthesis, GTP => molybdenum cofactor (M00880)
Ubiquinone biosynthesis, O2-independent, prokaryotes, chorismate (+ polyprenyl-PP) => ubiquinol (M00989)
